FNED7-bin-6_model_KBase_model (celawson87/reverseEcology): Pyrimidine metabolism
Organism: an organism or community that the file does not name
28 reactions and 27 genes.
The model file names no subsystems; reactions are grouped by the subsystem or pathway that their identifiers have in BiGG, VMH, KEGG or MetaCyc, so a group may be only a fragment of its pathway.

reaction | equation | compartment | EC | gene rule | PMID
rxn01673_c0: ATP dCDP phosphotransferase | ATP + dCDP ⇌ ADP + dCTP | cytosol_0 | 2.7.4.6 | FNED7-bin-6.genome.CDS.1400 | -
rxn01672_c0: dCTP aminohydrolase | H2O + H+ + dCTP → NH3 + dUTP | cytosol_0 | 3.5.4.13 | FNED7-bin-6.genome.CDS.2229 | -
rxn01678_c0: ATP dUDP phosphotransferase | ATP + dUDP ⇌ ADP + dUTP | cytosol_0 | 2.7.4.6 | FNED7-bin-6.genome.CDS.1400 | -
rxn01519_c0: dUTP nucleotidohydrolase | H2O + dUTP → PPi + 2 H+ + dUMP | cytosol_0 | 3.6.1.19, 3.6.1.23 | FNED7-bin-6.genome.CDS.1439 | -
rxn01518_c0: ATP:deoxyuridine 5'-phosphotransferase | ATP + Deoxyuridine ⇌ ADP + H+ + dUMP | cytosol_0 | 2.7.1.21 | FNED7-bin-6.genome.CDS.2477 | -
rxn05059_c0: dCTP aminohydrolase (dUMP-forming) | 2 H2O + dCTP ⇌ PPi + NH3 + H+ + dUMP | cytosol_0 | 3.5.4.30 | FNED7-bin-6.genome.CDS.1980 | -
rxn01517_c0: ATP dUMP phosphotransferase | ATP + H+ + dUMP ⇌ ADP + dUDP | cytosol_0 | 2.7.4.4, 2.7.4.9 | FNED7-bin-6.genome.CDS.2495 | -
rxn01362_c0: Orotidine 5 phosphate diphosphate phospho alpha D ribosyl transferase | PRPP + Orotate → PPi + H+ + Orotidylic acid | cytosol_0 | 2.4.2.10 | ((FNED7-bin-6.genome.CDS.2274)) or ((FNED7-bin-6.genome.CDS.2377)) | -
rxn00710_c0: orotidine 5 phosphate carboxy lyase UMP forming | H+ + Orotidylic acid → CO2 + UMP | cytosol_0 | 4.1.1.23 | FNED7-bin-6.genome.CDS.2496 | -
rxn00119_c0: ATP UMP phosphotransferase | ATP + H+ + UMP ⇌ ADP + UDP | cytosol_0 | 2.7.4.14, 2.7.4.22, 2.7.4.4 | ((FNED7-bin-6.genome.CDS.2039)) or ((FNED7-bin-6.genome.CDS.2495)) | -
rxn01465_c0: (S)-Dihydroorotate amidohydrolase | H2O + S-Dihydroorotate ⇌ H+ + N-Carbamoyl-L-aspartate | cytosol_0 | 3.5.2.3 | FNED7-bin-6.genome.CDS.2501 | -
rxn01146_c0: thymidine phosphate deoxy alpha D ribosyltransferase | Phosphate + Thymidine ⇌ Thymine + deoxyribose-1-phosphate | cytosol_0 | 2.4.2.2, 2.4.2.4 | FNED7-bin-6.genome.CDS.1979 | -
rxn01799_c0: deoxyuridine:orthophosphate 2-deoxy-D-ribosyltransferase | Phosphate + Deoxyuridine ⇌ Uracil + deoxyribose-1-phosphate | cytosol_0 | 2.4.2.1, 2.4.2.23, 2.4.2.3 | FNED7-bin-6.genome.CDS.1973 | -
rxn00776_c0: uracil hydro lyase adding D ribose 5 phosphatepseudouridine 5 phosphate forming | Uracil + ribose-5-phosphate → H2O + Pseudouridine 5'-phosphate | cytosol_0 | 3.2.-.-, 4.2.1.70 | ((FNED7-bin-6.genome.CDS.1353) and (FNED7-bin-6.genome.CDS.2031)) or ((FNED7-bin-6.genome.CDS.1716) and (FNED7-bin-6.genome.CDS.2448)) | -
rxn00711_c0: UMP diphosphate phospho alpha D ribosyltransferase | Uracil + PRPP → PPi + H+ + UMP | cytosol_0 | 2.4.2.9 | (FNED7-bin-6.genome.CDS.2337 or FNED7-bin-6.genome.CDS.2503) and (FNED7-bin-6.genome.CDS.2503) | -
rxn00414_c0: hydrogen carbonate L glutamine amido ligase ADP forming carbamate phosphorylating | H2O + 2 ATP + L-Glutamine + H2CO3 → 2 ADP + Phosphate + L-Glutamate + 2 H+ + Carbamoylphosphate | cytosol_0 | 6.3.5.5 | (FNED7-bin-6.genome.CDS.2500) and (FNED7-bin-6.genome.CDS.2499) | -
rxn01018_c0: Carbamoyl-phosphate:L-aspartate carbamoyltransferase | L-Aspartate + Carbamoylphosphate → Phosphate + H+ + N-Carbamoyl-L-aspartate | cytosol_0 | 2.1.3.2 | FNED7-bin-6.genome.CDS.2502 | -
rxn01143_c0: ATP:thymidine 5'-phosphotransferase | ATP + Thymidine ⇌ ADP + H+ + dTMP | cytosol_0 | 2.7.1.21 | FNED7-bin-6.genome.CDS.2477 | -
rxn01513_c0: ATP:dTMP phosphotransferase | ATP + H+ + dTMP ⇌ ADP + dTDP | cytosol_0 | 2.7.4.12, 2.7.4.13, 2.7.4.9 | FNED7-bin-6.genome.CDS.2278 | -
rxn01512_c0: ATP dTDP phosphotransferase | ATP + dTDP ⇌ ADP + TTP | cytosol_0 | 2.7.4.6 | FNED7-bin-6.genome.CDS.1400 | -
rxn01800_c0: Deoxycytidine aminohydrolase | H2O + H+ + Deoxycytidine → NH3 + Deoxyuridine | cytosol_0 | 3.5.4.14, 3.5.4.5 | ((FNED7-bin-6.genome.CDS.1980)) or ((FNED7-bin-6.genome.CDS.1992)) | -
rxn01368_c0: Cytidine aminohydrolase | H2O + H+ + Cytidine → NH3 + Uridine | cytosol_0 | 3.5.4.5 | ((FNED7-bin-6.genome.CDS.1980)) or ((FNED7-bin-6.genome.CDS.1992)) | -
rxn00409_c0: ATP CDP phosphotransferase | ATP + CDP ⇌ ADP + CTP | cytosol_0 | 2.7.4.6 | FNED7-bin-6.genome.CDS.1400 | -
rxn00410_c0: UTP:ammonia ligase(ADP-forming) | ATP + NH3 + UTP ⇌ ADP + Phosphate + CTP + 2 H+ | cytosol_0 | 6.3.4.2 | ((FNED7-bin-6.genome.CDS.2442)) or ((FNED7-bin-6.genome.CDS.1451)) | -
rxn00407_c0: CTP aminohydrolase | H2O + CTP + H+ → NH3 + UTP | cytosol_0 | 3.5.4.13 | FNED7-bin-6.genome.CDS.2229 | -
rxn00412_c0: UTP L glutamine amido ligase ADP forming | H2O + ATP + L-Glutamine + UTP → ADP + Phosphate + L-Glutamate + CTP + 2 H+ | cytosol_0 | 6.3.4.2 | ((FNED7-bin-6.genome.CDS.2442)) or ((FNED7-bin-6.genome.CDS.1451)) | -
rxn00117_c0: ATP UDP phosphotransferase | ATP + UDP ⇌ ADP + UTP | cytosol_0 | 2.7.4.6 | FNED7-bin-6.genome.CDS.1400 | -
rxn05289_c0: NADPH oxidized thioredoxin oxidoreductase | NADPH + H+ + trdox ⇌ NADP + trdrd | cytosol_0 | 1.6.4.5, 1.8.1.9 | FNED7-bin-6.genome.CDS.2248 | -